EMBL GEMs Clostridium polysaccharolyticum DSM 1801, a genome-scale metabolic model of Clostridium polysaccharolyticum DSM 1801: subsystems with one or two reactions
The model file names no subsystems; reactions are grouped by the subsystem or pathway that their identifiers have in BiGG, VMH, KEGG or MetaCyc, so a group may be only a fragment of its pathway.

Aromatic Compounds Degradation, B Ketoadipate pathway
1. 3-oxoadipate CoA-transferase (3OADPCOAT), EC 2.8.3.6
   Succinyl-CoA + 3-Oxoadipate → 3-Oxoadipyl-CoA + Succinate  (cytosol)

Benzoate degradation
1. 3-oxoadipyl-CoA thiolase (3OXCOAT), EC 2.3.1.174
   CoA + 3-Oxoadipyl-CoA → Acetyl-CoA + Succinyl-CoA  (cytosol)
   Genes: WP_092475785.1

Butanoate metabolism
1. 4-hydroxybutanoyl-CoA dehydratase (4HBCOAH)
   4-Hydroxybutanoyl-CoA → H2O + Vinylacetyl-CoA  (cytosol)
2. HCO3 equilibration reaction (HCO3E), EC 4.2.1.1
   CO2 + H2O ⇌ H+ + Bicarbonate  (cytosol)
   Genes: none (spontaneous)

Propanoate metabolism
1. Acetyl-CoA synthase (propionate) (ACS2), EC 6.2.1.17
   ATP + CoA + Propionate (n-C3:0) → AMP + Propanoyl-CoA + Diphosphate  (cytosol)
   Genes: WP_092476774.1
2. Propionyl-CoA carboxylase (PPCOAC), EC 6.4.1.3
   ATP + Bicarbonate + Propanoyl-CoA → ADP + H+ + (S)-Methylmalonyl-CoA + Phosphate  (cytosol)
   Genes: WP_092478727.1

Nucleotides and nucleic acids
1. Deoxycytidine kinase (ADADir), EC 2.7.1.145, 2.7.1.213, 2.7.1.74
   ATP + Deoxycytidine → ADP + DCMP + H+  (cytosol)
   Genes: WP_092476824.1
2. Phosphoribosylaminoimidazole synthetase (PRAIS_1), EC 6.3.3.1
   ATP + 2-(Formamido)-N1-(5-phospho-D-ribosyl)acetamidine → ADP + 5-amino-1-(5-phospho-D-ribosyl)imidazole + H+ + Phosphate  (cytosol)
   Genes: WP_092478829.1

Nucleotides
1. Adenylate kinase (d form) (ADKd)
   DAMP + DATP ⇌ 2 DADP  (cytosol)
   Genes: WP_092478239.1
2. Adenylate kinase (CPK1)
   CMP + CTP ⇌ 2 CDP  (cytosol)

Thiamine metabolism
1. 4 amino 5 hydroxymethyl 2 methylpyrimidine synthetase (AHMMPS)
   5-amino-1-(5-phospho-D-ribosyl)imidazole + 2 H+ → 4-Amino-5-hydroxymethyl-2-methylpyrimidine + Glycolaldehyde + Phosphate  (cytosol)
   Genes: WP_092475563.1

IMP Biosynthesis
1. Phosphoribosylaminoimidazole carboxylase (AIRCr), EC 4.1.1.21
   5-amino-1-(5-phospho-D-ribosyl)imidazole + CO2 ⇌ 5-amino-1-(5-phospho-D-ribosyl)imidazole-4-carboxylate + H+  (cytosol)

Glycerolipid metabolism
1. Alcohol dehydrogenase  glycerol  NADP (ALCD19y), EC 1.1.1.72
   D-Glyceraldehyde + H+ + NADPH → Glycerol + NADP+  (cytosol)
   Genes: WP_092477792.1 or WP_092479167.1
2. D-Glyceraldehyde dehydrogenase (GLYALDDr), EC 1.2.1.3
   D-Glyceraldehyde + H2O + NAD+ → (R)-Glycerate + 2 H+ + NADH  (cytosol)
   Genes: WP_092477732.1

Tryptophan metabolism
1. Aldehyde dehydrogenase (indole-3-acetaldehyde, NAD) (ALDD20x), EC 1.2.1.3
   H2O + NAD+ + Indole 3 acetaldehyde → 2 H+ + NADH + Indole 3 acetate  (cytosol)
   Genes: WP_092477732.1
2. Tryptophan transaminase (TRPTA), EC 2.6.1.27
   2-Oxoglutarate + L-Tryptophan ⇌ L-Glutamate + Indolepyruvate  (cytosol)
   Genes: WP_092476208.1 or WP_092477630.1 or WP_092478417.1

Starch metabolism
1. Amylose hydrolysis by alpha-1,4-amylase (AMYLe)
   199 H2O + Amylose (n=300 repeat units, alpha-1,4-glc) → 100 D-Glucose + 100 Maltose  (extracellular space)
   Genes: WP_092478035.1

Phenylalanine, tyrosine and tryptophan biosynthesis
1. Anthranilate synthase 2 (ANS2), EC 4.1.3.27
   Chorismate + Ammonium → Anthranilate + H+ + H2O + Pyruvate  (cytosol)
   Genes: WP_092477656.1 and WP_092477731.1

ATP-driven transport
1. L-asparagine transport via ABC system (ASNabc)
   ATP [cytosol] + H2O [cytosol] + L-Asparagine [extracellular space] → ADP [cytosol] + L-Asparagine [cytosol] + H+ [cytosol] + Phosphate [cytosol]
2. Raffinose transport via ABC system (import) (RAFFabc)
   ATP [cytosol] + H2O [cytosol] + Raffinose [extracellular space] → ADP [cytosol] + H+ [cytosol] + Phosphate [cytosol] + Raffinose [cytosol]

Starch and sucrose metabolism
1. Beta-glucosidase (BGLA), EC 3.2.1.74
   H2O + Cellobiose → 2 D-Glucose  (cytosol)
   Genes: WP_092476488.1 or WP_092478521.1
2. Alpha glucosidase (MALT), EC 3.2.1.20
   H2O + Maltose → 2 D-Glucose  (cytosol)
   Genes: WP_092477458.1

Coenzymes and prosthetic groups
1. Biotin synthase (BTS_1), EC 2.8.1.6
   Dethiobiotin + 2 Sulfur → Biotin + H+ + Hydrogen sulfide  (cytosol)
   Genes: WP_092477367.1

Cellulose Metabolism
1. Cellobiose phosphorylase (CEPA), EC 2.4.1.20
   Phosphate + Cellobiose ⇌ D-Glucose 1-phosphate + D-Glucose  (cytosol)
   Genes: WP_092476024.1

Wood Ljungadhl Pathway
1. Carbon monoxide dehydrogenase / acetyl-CoA synthase 2 (CODH4)
   H2O + Carbon monoxide + Ferredoxin (oxidized form 4:2) → CO2 + 2 H+ + Ferredoxin (reduced form 4:2)  (cytosol)
   Genes: WP_092477068.1

Oxidative Phosphorylation
1. Cytochrome oxidase bo3 (ubiquinol-8: 4 protons) (periplasm) (CYTBO3_4pp)
   4 H+ [cytosol] + 0.5 O2 [cytosol] + Ubiquinol-8 [cytosol] → H2O [cytosol] + Ubiquinone-8 [cytosol] + 4 H+ [periplasm]
2. Thioredoxin reductase (NADPH) (TRDR), EC 1.8.1.9
   H+ + NADPH + Oxidized thioredoxin → NADP+ + Reduced thioredoxin  (cytosol)
   Genes: WP_092477679.1 or WP_092478571.1

Purine metabolism
1. Deoxyadenosine kinase (DADNK), EC 2.7.1.76
   ATP + Deoxyadenosine → ADP + DAMP + H+  (cytosol)
   Genes: WP_092476824.1

Phenylacetyl-CoA pathway
1. 1,2-Dihydroxy-1,2-dihydrophenylacetyl-CoA Hydratase/Isomerase/Ketothiolase complex (DHPACCOAHIT)
   CoA + 2 H2O + 1,2-Dihydroxy-1,2-dihydrophenylacetyl-CoA → (3S)-3-Hydroxyadipyl-CoA + Acetyl-CoA + H+ + H2  (cytosol)

Riboflavin metabolism
1. GTP cyclohydrolase II (GTPCII)
   GTP + 3 H2O → Formate + 2 H+ + Diphosphate + 2 5 Diamino 6 hydroxy 4 5 phosphoribosylamino pyrimidine  (cytosol)
   Genes: WP_092476520.1
2. Diaminohydroxyphosphoribosylaminopyrimidine deaminase (DHPPDA)
   H+ + H2O + 2 5 Diamino 6 hydroxy 4 5 phosphoribosylamino pyrimidine → 5-Amino-6-(5'-phosphoribosylamino)uracil + Ammonium  (cytosol)
   Genes: WP_092476525.1

Polyprenyl Metabolism
1. Decaprenyl synthase (DPPS), EC 2.5.1.91
   Farnesyl diphosphate + 7 Isopentenyl diphosphate → 7 Diphosphate + All trans Decaprenyl diphosphate  (cytosol)
   Genes: WP_092477357.1
2. Undecaprenyl-diphosphate synthase (UDPDPS)
   Isopentenyl diphosphate + All trans Decaprenyl diphosphate → Diphosphate + Undecaprenyl diphosphate  (cytosol)
   Genes: WP_092477357.1

Fatty acid synthesis
1. Fatty acid biosynthesis (n-C12:0) (FASC120ACP)
   Decanoyl-ACP (n-C10:0ACP) + 3 H+ + Malonyl-[acyl-carrier protein] + 2 NADPH → Acyl carrier protein + CO2 + Dodecanoyl-ACP (n-C12:0ACP) + H2O + 2 NADP+  (cytosol)

Fructose and mannose metabolism
1. D Fructose 1 phosphate D glyceraldehyde 3 phosphate lyase (FBA2), EC 4.1.2.13
   D-Fructose 1-phosphate ⇌ Dihydroxyacetone phosphate + D-Glyceraldehyde  (cytosol)
   Genes: WP_092478267.1

Glucan Metabolism
1. Glucan hydrolysis by beta-1,4- and beta-1,3 glucosidase (GLS)
   3 H2O + Beta-1,3/1,4-glucan (Barley, n=4, Glc beta1->3,4 Glc) → 4 D-Glucose  (cytosol)
   Genes: WP_092476303.1 or WP_092476488.1 or WP_092478521.1
2. Glucan hydrolysis by beta-1,4- and beta-1,3 glucosidase (GLS2)
   5 H2O + Beta-1,3/1,4-glucan (Barley, n=6, Glc beta1->3,4 Glc) → 6 D-Glucose  (cytosol)
   Genes: WP_092476303.1 or WP_092476488.1 or WP_092478521.1

Glyoxylate Metabolism
1. Glycerate kinase (GLYCK), EC 2.7.1.31
   ATP + (R)-Glycerate → 3-Phospho-D-glycerate + ADP + H+  (cytosol)
   Genes: WP_092477762.1

Glycogen Metabolism
1. Glycogen hydrolysis by samylases (GLYCOe)
   1124 H2O + Glycogen (n=1500 repeat units) (glc alpha 1,4/6 glc) → 750 D-Glucose + 375 Maltose  (extracellular space)
   Genes: WP_092478035.1

Calvin cycle/Pentose phosphate pathway
1. Glyoxalase I; Ni-dependent (GLYOX_1), EC 4.4.1.5
   (R)-S-Lactoylglutathione ⇌ Reduced glutathione + Methylglyoxal  (cytosol)

Glutathione metabolism
1. Glutathione peridoxase (GTHPi), EC 1.11.1.9
   2 Reduced glutathione + Hydrogen peroxide → Oxidized glutathione + 2 H2O  (cytosol)
   Genes: WP_092475537.1 or WP_092478573.1

Citrate cycle (TCA cycle)
1. Isocitrate dehydrogenase (NAD) (ICDHx), EC 1.1.1.41
   Isocitrate + NAD+ ⇌ 2-Oxoglutarate + CO2 + NADH  (cytosol)
   Genes: WP_092475270.1

ICIT transport
1. Isocitrate transport inout via proton symport (ICITt2)
   H+ [extracellular space] + Isocitrate [extracellular space] ⇌ H+ [cytosol] + Isocitrate [cytosol]

Murein Recycling
1. L-alanyl-gamma-L-glutamate peptidase (LALGP), EC 3.4.13.18
   L-alanine-L-glutamate + H2O → L-Alanine + L-Glutamate  (cytosol)
   Genes: WP_092477279.1

Laminarine Metabolism
1. Laminaribiase (LMN2)
   H2O + Laminaribiose → 2 D-Glucose  (cytosol)
   Genes: WP_092476488.1 or WP_092478521.1
2. Laminarinase (extracellular) (LMNe)
   14 H2O + Laminarin (n=30 repeat units, beta -1,3 glc) → 15 Laminaribiose  (extracellular space)
   Genes: WP_092476303.1

Sulfur metabolism
1. Metanesulfonate reductase  NADPH2 (MSULR), EC 1.8.2.2
   3 H2O + 3 NADP+ + Methanethiol ⇌ 4 H+ + Methanesulfonate + 3 NADPH  (cytosol)

Nicotinate and nicotinamide metabolism
1. NAPRTase (NAPRT), EC 2.4.2.11
   H+ + Nicotinate + 5-Phospho-alpha-D-ribose 1-diphosphate → Nicotinate D-ribonucleotide + Diphosphate  (cytosol)
   Genes: WP_092477610.1

Other
1. Ammomnium proton dissociation (NH3c)
   H+ + Ammonia ⇌ Ammonium  (cytosol)
   Genes: none (spontaneous)

Biomass and maintenance functions
1. Nucleoside-triphosphatase (ATP) (NTP1), EC 3.6.4.9
   ATP + H2O → ADP + H+ + Phosphate  (cytosol)
   Genes: WP_092474735.1 or WP_092476562.1 or WP_092478441.1
2. ATP maintenance requirement (ATPM), EC 3.6.1.15, 3.6.1.3, 3.6.1.5
   ATP + H2O → ADP + H+ + Phosphate  (cytosol)
   Genes: none (spontaneous)

Phenylalanine metabolism
1. Phenylacetyl-CoA oxygenase/reductase (PHACOAOR)
   H2 + O2 + Phenylacetyl-CoA → 1,2-Dihydroxy-1,2-dihydrophenylacetyl-CoA  (cytosol)

Respiration
1. Polyphosphate kinase (PPK2r)
   ATP + Diphosphate → ADP + Inorganic triphosphate  (cytosol)
   Genes: WP_092474646.1 or WP_092477327.1
2. Polyphosphate kinase (PPKr)
   ATP + Phosphate → ADP + Diphosphate  (cytosol)
   Genes: WP_092477327.1

Pyridoxine Metabolism
1. Pyridoxal oxidase (PYDXO), EC 1.4.3.5
   2 Hydrogen peroxide + Pyridoxamine → 2 H2O + Ammonium + 0.5 O2 + Pyridoxal  (cytosol)

Galactose metabolism
1. Raffinose galactohydrolase (RAFGH), EC 3.2.1.22
   H2O + Raffinose → D-Galactose + Sucrose  (cytosol)
   Genes: WP_092477744.1

Raffinose Metabolism
1. Raffinose hydrolyzing enzyme (RAFH), EC 3.2.1.26
   H2O + Raffinose → D-Fructose + Melibiose  (cytosol)
   Genes: WP_092478445.1

Pentose and glucuronate interconversions
1. RBK Dr (RBK_Dr), EC 2.7.1.16, 2.7.1.47
   ATP + D-Ribulose → ADP + H+ + D-Ribulose 5-phosphate  (cytosol)

Glycogen and sucrose metabolism
1. Sucrose phosphate synthase (SPS), EC 2.4.1.14
   D-Fructose 6-phosphate + UDPglucose → H+ + Sucrose 6-phosphate + UDP  (cytosol)

Alanine, aspartate and glutamate metabolism
1. Serine-pyruvate aminotransferase (SPTc), EC 2.6.1.51
   Pyruvate + L-Serine ⇌ L-Alanine + Hydroxypyruvate  (cytosol)

Lipopolysaccharide biosynthesis
1. DTDP-4-dehydrorhamnose reductase (TDPDRRr), EC 1.1.1.133
   DTDP-L-rhamnose + NADP+ ⇌ DTDP-4-dehydro-6-deoxy-L-mannose + H+ + NADPH  (cytosol)
   Genes: WP_092476456.1

Glycine, serine, alanine, and threonine metabolism
1. L-allo-Threonine Aldolase (THRA2i), EC 4.1.2.5
   L-Allo-threonine → Acetaldehyde + Glycine  (cytosol)
   Genes: WP_092477836.1
2. Threonine aldolase (THRAi), EC 4.1.2.5
   L-Threonine → Acetaldehyde + Glycine  (cytosol)
   Genes: WP_092477836.1

Aminosugar metabolism
1. UDP-N-acetyl-D-glucosamine 2-epimerase (Hydrolysis) (UAG2EMA), EC 5.1.3.7
   H2O + UDP-N-acetyl-D-glucosamine → N-Acetyl-D-mannosamine + H+ + UDP  (cytosol)
   Genes: WP_092476289.1

UREA CYCLE
1. Urease (UREA), EC 3.5.1.5
   2 H+ + H2O + Urea → CO2 + 2 Ammonium  (cytosol)